A KEGG organism pathway
Organism: Acidovorax sp. JMULE5 (Prokaryotes > Bacteria > Betaproteobacteria > Acidovorax)
Projected from a reference pathway through KEGG orthologs, so not all of it need apply to this organism.
Only part of this genome's gene assignments is listed here.

Reaction sequence 1 (genes listed for only part of it)
Step 1: L-Glutamate => L-Glutamyl-tRNA(Glu). Reaction R05578.
Step 2: L-Glutamyl-tRNA(Glu) => (S)-4-Amino-5-oxopentanoate. Reaction R04109.
Step 3: (S)-4-Amino-5-oxopentanoate => 5-Aminolevulinate. 5-Aminolevulinate <=> (S)-4-Amino-5-oxopentanoate (R02272, EC 5.4.3.8). Catalysed by glutamate-1-semialdehyde 2,1-aminomutase: hemL (EXV95_11700).
Step 4: 5-Aminolevulinate => Porphobilinogen. 2 5-Aminolevulinate <=> Porphobilinogen + 2 H2O (R00036, EC 4.2.1.24). Catalysed by porphobilinogen synthase: hemB (EXV95_18325).
Step 5: Porphobilinogen => Hydroxymethylbilane. 4 Porphobilinogen + H2O <=> Hydroxymethylbilane + 4 Ammonia (R00084, EC 2.5.1.61). Catalysed by hydroxymethylbilane synthase: hemC (EXV95_24055).
Step 6: Hydroxymethylbilane => Uroporphyrinogen III. Reaction R03165.
Step 7: Uroporphyrinogen III => Coproporphyrinogen III. Uroporphyrinogen III <=> Coproporphyrinogen III + 4 CO2 (R03197, EC 4.1.1.37). Catalysed by uroporphyrinogen decarboxylase: EXV95_13495.
Step 8: Coproporphyrinogen III => Protoporphyrinogen IX. Coproporphyrinogen III + 2 S-Adenosyl-L-methionine <=> Protoporphyrinogen IX + 2 CO2 + 2 L-Methionine + 2 5'-Deoxyadenosine (R06895, EC 1.3.98.3). Catalysed by oxygen-independent coproporphyrinogen III oxidase: hemN (EXV95_01305).
Step 9: Protoporphyrinogen IX => Protoporphyrin. Reaction R03222 or R09489 or R12605.
Step 10: Protoporphyrin => Heme. Reaction R00310.

Reaction sequence 2 (genes listed for only part of it)
Step 1: Pimeloyl-[acyl-carrier protein] => 8-Amino-7-oxononanoate. Pimeloyl-[acyl-carrier protein] + L-Alanine <=> 8-Amino-7-oxononanoate + Acyl-carrier protein + CO2 (R10124, EC 2.3.1.47). Catalysed by 8-amino-7-oxononanoate synthase: bioF (EXV95_22965).
Step 2: New starting compound: Pimeloyl-CoA => 8-Amino-7-oxononanoate. Pimeloyl-CoA + L-Alanine <=> 8-Amino-7-oxononanoate + CoA + CO2 (R03210, EC 2.3.1.47). Catalysed by 8-amino-7-oxononanoate synthase: bioF.
Step 3: 8-Amino-7-oxononanoate => 7,8-Diaminononanoate. Reaction R03231.
Step 4: 7,8-Diaminononanoate => Dethiobiotin. ATP + 7,8-Diaminononanoate + CO2 <=> ADP + Orthophosphate + Dethiobiotin (R03182, EC 6.3.3.3). Catalysed by dethiobiotin synthetase: bioD (EXV95_22970).
Step 5: Dethiobiotin => Biotin. Dethiobiotin + Sulfur donor + 2 S-Adenosyl-L-methionine + 2 e- + 2 H+ <=> Biotin + 2 L-Methionine + 2 5'-Deoxyadenosine (R01078, EC 2.8.1.6). Catalysed by biotin synthase: bioB (EXV95_04840).

Reaction sequence 3
Step 1: Octanoyl-[acp] => [Lipoyl-carrier protein E2]-N6-octanoyl-L-lysine. Octanoyl-[acp] + Lipoyl-carrier protein E2 <=> [Lipoyl-carrier protein E2]-N6-octanoyl-L-lysine + Acyl-carrier protein (R12427, EC 2.3.1.181). Catalysed by lipoyl(octanoyl) transferase: lipB (EXV95_18500).
Step 2: [Lipoyl-carrier protein E2]-N6-octanoyl-L-lysine => Enzyme N6-(dihydrolipoyl)lysine. [Lipoyl-carrier protein E2]-N6-octanoyl-L-lysine + [Fe-S] cluster scaffold protein carrying a [4Fe-4S]2+ cluster + 2 S-Adenosyl-L-methionine + 2 Reduced [2Fe-2S] ferredoxin + 8 H+ <=> Enzyme N6-(dihydrolipoyl)lysine + [Fe-S] cluster scaffold protein + 2 Hydrogen sulfide + 4 Fe2+ + 2 L-Methionine + 2 5'-Deoxyadenosine + 2 Oxidized [2Fe-2S] ferredoxin (R12423, EC 2.8.1.8). Catalysed by lipoyl synthase: lipA (EXV95_18495).
Step 3: From the substrate of step 1: Octanoyl-[acp] => [Glycine cleavage system H]-N6-octanoyl-L-lysine. Octanoyl-[acp] + Glycine cleavage system H <=> [Glycine cleavage system H]-N6-octanoyl-L-lysine + Acyl-carrier protein (R12428, EC 2.3.1.181). Catalysed by lipoyl(octanoyl) transferase: lipB.
Step 4: [Glycine cleavage system H]-N6-octanoyl-L-lysine => Dihydrolipoylprotein. [Glycine cleavage system H]-N6-octanoyl-L-lysine + [Fe-S] cluster scaffold protein carrying a [4Fe-4S]2+ cluster + 2 S-Adenosyl-L-methionine + 2 Reduced [2Fe-2S] ferredoxin + 8 H+ <=> Dihydrolipoylprotein + [Fe-S] cluster scaffold protein + 2 Hydrogen sulfide + 4 Fe2+ + 2 L-Methionine + 2 5'-Deoxyadenosine + 2 Oxidized [2Fe-2S] ferredoxin (R12424, EC 2.8.1.8). Catalysed by lipoyl synthase: lipA.

Reaction sequence 4 (genes listed for only part of it)
Step 1: IMP => N6-(1,2-Dicarboxyethyl)-AMP. GTP + IMP + L-Aspartate <=> GDP + Orthophosphate + N6-(1,2-Dicarboxyethyl)-AMP (R01135, EC 6.3.4.4). Catalysed by adenylosuccinate synthase: EXV95_08125.
Step 2: N6-(1,2-Dicarboxyethyl)-AMP => AMP. N6-(1,2-Dicarboxyethyl)-AMP <=> Fumarate + AMP (R01083, EC 4.3.2.2). Catalysed by adenylosuccinate lyase: EXV95_01650.
Step 3: AMP => ADP. Reaction R00127 or R00333.
Step 4: ADP => ATP. Reaction R00331.

Reaction sequence 5 (genes listed for only part of it)
Step 1: Malonyl-[acyl-carrier protein] => Malonyl-[acp] methyl ester. Reaction R09543.
Step 2: Malonyl-[acp] methyl ester => 3-Ketoglutaryl-[acp] methyl ester. Malonyl-[acp] methyl ester + Malonyl-[acyl-carrier protein] <=> 3-Ketoglutaryl-[acp] methyl ester + CO2 + Acyl-carrier protein (R10115, EC 2.3.1.179). Catalysed by 3-oxoacyl-[acyl-carrier-protein] synthase II: fabF (EXV95_09620), fabF (EXV95_12540).
Step 3: 3-Ketoglutaryl-[acp] methyl ester => 3-Hydroxyglutaryl-[acp] methyl ester. 3-Ketoglutaryl-[acp] methyl ester + NADPH + H+ <=> 3-Hydroxyglutaryl-[acp] methyl ester + NADP+ (R10116, EC 1.1.1.100). Catalysed by 3-oxoacyl-[acyl-carrier protein] reductase: fabG (EXV95_09630).
Step 4: 3-Hydroxyglutaryl-[acp] methyl ester => Enoylglutaryl-[acp] methyl ester. 3-Hydroxyglutaryl-[acp] methyl ester <=> Enoylglutaryl-[acp] methyl ester + H2O (R10117, EC 4.2.1.59). Catalysed by 3-hydroxyacyl-[acyl-carrier-protein] dehydratase: fabZ (EXV95_07760).
Step 5: Enoylglutaryl-[acp] methyl ester => Glutaryl-[acp] methyl ester. Enoylglutaryl-[acp] methyl ester + NADPH + H+ <=> Glutaryl-[acp] methyl ester + NADP+ (R10118, EC 1.3.1.10). Catalysed by enoyl-[acyl-carrier protein] reductase I: fabI (EXV95_02065).
Step 6: Glutaryl-[acp] methyl ester => 3-Ketopimeloyl-[acp] methyl ester. Glutaryl-[acp] methyl ester + Malonyl-[acyl-carrier protein] <=> 3-Ketopimeloyl-[acp] methyl ester + CO2 + Acyl-carrier protein (R10119, EC 2.3.1.179). Catalysed by 3-oxoacyl-[acyl-carrier-protein] synthase II: fabF.
Step 7: 3-Ketopimeloyl-[acp] methyl ester => 3-Hydroxypimeloyl-[acp] methyl ester. 3-Ketopimeloyl-[acp] methyl ester + NADPH + H+ <=> 3-Hydroxypimeloyl-[acp] methyl ester + NADP+ (R10120, EC 1.1.1.100). Catalysed by 3-oxoacyl-[acyl-carrier protein] reductase: fabG.
Step 8: 3-Hydroxypimeloyl-[acp] methyl ester => Enoylpimeloyl-[acp] methyl ester. 3-Hydroxypimeloyl-[acp] methyl ester <=> Enoylpimeloyl-[acp] methyl ester + H2O (R10121, EC 4.2.1.59). Catalysed by 3-hydroxyacyl-[acyl-carrier-protein] dehydratase: fabZ.
Step 9: Enoylpimeloyl-[acp] methyl ester => Pimeloyl-[acyl-carrier protein] methyl ester. Enoylpimeloyl-[acp] methyl ester + NADPH + H+ <=> Pimeloyl-[acyl-carrier protein] methyl ester + NADP+ (R10122, EC 1.3.1.10). Catalysed by enoyl-[acyl-carrier protein] reductase I: fabI.
Step 10: Pimeloyl-[acyl-carrier protein] methyl ester => Pimeloyl-[acyl-carrier protein]. Reaction R09725.

Reaction sequence 6 (genes listed for only part of it)
Step 1: D-Erythrose 4-phosphate <=> 4-Phospho-D-erythronate. Reaction R01825.
Step 2: 4-Phospho-D-erythronate <=> 2-Oxo-3-hydroxy-4-phosphobutanoate. Reaction R04210.
Step 3: 2-Oxo-3-hydroxy-4-phosphobutanoate <=> O-Phospho-4-hydroxy-L-threonine. O-Phospho-4-hydroxy-L-threonine + 2-Oxoglutarate <=> 2-Oxo-3-hydroxy-4-phosphobutanoate + L-Glutamate (R05085, EC 2.6.1.52). Catalysed by phosphoserine aminotransferase: serC (EXV95_06510).
Step 4: O-Phospho-4-hydroxy-L-threonine => 2-Amino-3-oxo-4-phosphonooxybutyrate. O-Phospho-4-hydroxy-L-threonine + NAD+ <=> 2-Amino-3-oxo-4-phosphonooxybutyrate + NADH + H+ (R05681, EC 1.1.1.262). Catalysed by 4-hydroxythreonine-4-phosphate dehydrogenase: pdxA (EXV95_22035).
Step 5: 2-Amino-3-oxo-4-phosphonooxybutyrate => 3-Amino-2-oxopropyl phosphate. 2-Amino-3-oxo-4-phosphonooxybutyrate <=> 3-Amino-2-oxopropyl phosphate + CO2 (R07406, EC 1.1.1.262). Catalysed by 4-hydroxythreonine-4-phosphate dehydrogenase: pdxA.
Step 6: 3-Amino-2-oxopropyl phosphate => Pyridoxine phosphate. Reaction R05838.
Step 7: Pyridoxine phosphate => Pyridoxal phosphate. Pyridoxine phosphate + Oxygen <=> Hydrogen peroxide + Pyridoxal phosphate (R00278, EC 1.4.3.5). Catalysed by pyridoxamine 5'-phosphate oxidase: pdxH (EXV95_04680).

Further reactions
* Uroporphyrinogen III => Precorrin 2. 2 S-Adenosyl-L-methionine + Uroporphyrinogen III <=> 2 S-Adenosyl-L-homocysteine + Precorrin 2 (R03194, EC 2.1.1.107). Catalysed by uroporphyrin-III C-methyltransferase: cobA (EXV95_24605); uroporphyrin-III C-methyltransferase: EXV95_24045.
* 1,4-Dihydroxy-2-naphthoyl-CoA => 1,4-Dihydroxy-2-naphthoate. 1,4-Dihydroxy-2-naphthoyl-CoA + H2O <=> 1,4-Dihydroxy-2-naphthoate + CoA (R07262, EC 3.1.2.28). Catalysed by 1,4-dihydroxy-2-naphthoyl-CoA hydrolase: EXV95_17115.
* Hydrogenobyrinate a,c diamide => Cob(II)yrinate a,c diamide. Hydrogenobyrinate a,c diamide + Cobalt ion + ATP + H2O <=> Cob(II)yrinate a,c diamide + Orthophosphate + ADP + H+ (R05227, EC 6.6.1.2). Catalysed by cobaltochelatase CobN: cobN (EXV95_01380).
* GTP => 2,5-Diamino-6-(5-phospho-D-ribosylamino)pyrimidin-4(3H)-one. GTP + 4 H2O <=> Formate + 2,5-Diamino-6-(5-phospho-D-ribosylamino)pyrimidin-4(3H)-one + 2 Orthophosphate (R00425, EC 3.5.4.25). Catalysed by 3,4-dihydroxy 2-butanone 4-phosphate synthase / GTP cyclohydrolase II: ribB (EXV95_00210).
* 2,5-Diamino-6-(5-phospho-D-ribosylamino)pyrimidin-4(3H)-one => 5-Amino-6-(5'-phosphoribosylamino)uracil. 2,5-Diamino-6-(5-phospho-D-ribosylamino)pyrimidin-4(3H)-one + H2O <=> 5-Amino-6-(5'-phosphoribosylamino)uracil + Ammonia (R03459, EC 3.5.4.26). Catalysed by diaminohydroxyphosphoribosylaminopyrimidine deaminase / 5-amino-6-(5-phosphoribosylamino)uracil reductase: ribD (EXV95_09220).
* 5-Amino-6-(5'-phosphoribosylamino)uracil => 5-Amino-6-(5'-phospho-D-ribitylamino)uracil. 5-Amino-6-(5'-phospho-D-ribitylamino)uracil + NADP+ <=> 5-Amino-6-(5'-phosphoribosylamino)uracil + NADPH + H+ (R03458, EC 1.1.1.193). Catalysed by diaminohydroxyphosphoribosylaminopyrimidine deaminase / 5-amino-6-(5-phosphoribosylamino)uracil reductase: ribD.
* D-Ribulose 5-phosphate => L-3,4-Dihydroxybutan-2-one 4-phosphate. D-Ribulose 5-phosphate <=> L-3,4-Dihydroxybutan-2-one 4-phosphate + Formate (R07281, EC 4.1.99.12). Catalysed by 3,4-dihydroxy 2-butanone 4-phosphate synthase / GTP cyclohydrolase II: ribB.
* Aminoimidazole ribotide => 4-Amino-2-methyl-5-(phosphooxymethyl)pyrimidine. Aminoimidazole ribotide + S-Adenosyl-L-methionine <=> 4-Amino-2-methyl-5-(phosphooxymethyl)pyrimidine + 5'-Deoxyadenosine + L-Methionine + Formate + CO (R03472, EC 4.1.99.17). Catalysed by phosphomethylpyrimidine synthase: thiC (EXV95_21210).
* Thiamin monophosphate => Thiamin diphosphate. ATP + Thiamin monophosphate <=> ADP + Thiamin diphosphate (R00617, EC 2.7.4.16). Catalysed by thiamine-monophosphate kinase: thiL (EXV95_14295).
* Demethylmenaquinol => Menaquinol. Demethylmenaquinol + S-Adenosyl-L-methionine <=> Menaquinol + S-Adenosyl-L-homocysteine (R09736, EC 2.1.1.163). Catalysed by demethylmenaquinone methyltransferase / 2-methoxy-6-polyprenyl-1,4-benzoquinol methylase: ubiE (EXV95_22275).
* 2-Polyprenyl-6-hydroxyphenol => 2-Polyprenyl-6-methoxyphenol. 2-Polyprenyl-6-hydroxyphenol + S-Adenosyl-L-methionine <=> 2-Polyprenyl-6-methoxyphenol + S-Adenosyl-L-homocysteine (R08769, EC 2.1.1.222). Catalysed by 2-polyprenyl-6-hydroxyphenyl methylase / 3-demethylubiquinone-9 3-methyltransferase: ubiG (EXV95_06495).
* 2-Methoxy-6-all-trans-polyprenyl-1,4-benzoquinol => 5-Methoxy-2-methyl-3-(all-trans-polyprenyl)benzene-1,4-diol. S-Adenosyl-L-methionine + 2-Methoxy-6-all-trans-polyprenyl-1,4-benzoquinol <=> S-Adenosyl-L-homocysteine + 5-Methoxy-2-methyl-3-(all-trans-polyprenyl)benzene-1,4-diol (R09737, EC 2.1.1.201). Catalysed by demethylmenaquinone methyltransferase / 2-methoxy-6-polyprenyl-1,4-benzoquinol methylase: ubiE.
* 3-Demethylubiquinol => Ubiquinol. S-Adenosyl-L-methionine + 3-Demethylubiquinol <=> S-Adenosyl-L-homocysteine + Ubiquinol (R12657, EC 2.1.1.64). Catalysed by 2-polyprenyl-6-hydroxyphenyl methylase / 3-demethylubiquinone-9 3-methyltransferase: ubiG.
* Cob(II)yrinate a,c diamide => Adenosyl cobyrinate a,c diamide. 2 ATP + 2 Cob(II)yrinate a,c diamide + [Reduced NADPH---hemoprotein reductase] <=> 2 Triphosphate + 2 Adenosyl cobyrinate a,c diamide + [Oxidized NADPH---hemoprotein reductase] (R12184, EC 2.5.1.17). Catalysed by cob(I)alamin adenosyltransferase: cobO (EXV95_01385).
* Dimethylbenzimidazole => N1-(5-Phospho-alpha-D-ribosyl)-5,6-dimethylbenzimidazole. Nicotinate D-ribonucleotide + Dimethylbenzimidazole <=> Nicotinate + N1-(5-Phospho-alpha-D-ribosyl)-5,6-dimethylbenzimidazole + H+ (R04148, EC 2.4.2.21). Catalysed by nicotinate-nucleotide--dimethylbenzimidazole phosphoribosyltransferase: cobT (EXV95_01415).
* Adenosine-GDP-cobinamide + alpha-Ribazole => Cobamide coenzyme. Cobamide coenzyme + GMP <=> Adenosine-GDP-cobinamide + alpha-Ribazole (R05223, EC 2.7.8.26). Catalysed by adenosylcobinamide-GDP ribazoletransferase: cobS (EXV95_21280).
* L-Tryptophan => L-Formylkynurenine. L-Tryptophan + Oxygen <=> L-Formylkynurenine (R00678, EC 1.13.11.11). Catalysed by tryptophan 2,3-dioxygenase: kynA (EXV95_23655).
* L-Formylkynurenine => L-Kynurenine. L-Formylkynurenine + H2O <=> Formate + L-Kynurenine (R01959, EC 3.5.1.9). Catalysed by arylformamidase: kynB (EXV95_23665).
* 3-Hydroxy-L-kynurenine => 3-Hydroxyanthranilate. 3-Hydroxy-L-kynurenine + H2O <=> 3-Hydroxyanthranilate + L-Alanine (R02668, EC 3.7.1.3). Catalysed by kynureninase: kynU (EXV95_23660).
* Deamino-NAD+ => NAD+. ATP + Deamino-NAD+ + L-Glutamine + H2O <=> AMP + Diphosphate + NAD+ + L-Glutamate (R00257, EC 6.3.5.1). Catalysed by NAD+ synthase (glutamine-hydrolysing): EXV95_02280.
* Glycine => Iminoglycine. Glycine + Oxygen <=> Iminoglycine + Hydrogen peroxide (R07463, EC 1.4.3.19). Catalysed by glycine oxidase: thiO (EXV95_02590).
* 6-(Hydroxymethyl)-7,8-dihydropterin => Dihydropteroate. 6-(Hydroxymethyl)-7,8-dihydropterin + 4-Aminobenzoate <=> Dihydropteroate + H2O (R03066, EC 2.5.1.15). Catalysed by dihydropteroate synthase: folP (EXV95_07685).
* 6-Hydroxymethyl-7,8-dihydropterin diphosphate => Dihydropteroate. 6-Hydroxymethyl-7,8-dihydropterin diphosphate + 4-Aminobenzoate <=> Diphosphate + Dihydropteroate (R03067, EC 2.5.1.15). Catalysed by dihydropteroate synthase: folP.
* Dihydropteroate => Dihydrofolate. ATP + Dihydropteroate + L-Glutamate <=> ADP + Orthophosphate + Dihydrofolate (R02237, EC 6.3.2.12, 6.3.2.17). Catalysed by dihydrofolate synthase / folylpolyglutamate synthase: folC (EXV95_06725).
* D-Glucose 1-phosphate => UDP-glucose. UTP + D-Glucose 1-phosphate <=> Diphosphate + UDP-glucose (R00289, EC 2.7.7.9). Catalysed by UTP--glucose-1-phosphate uridylyltransferase: galU (EXV95_24000).
* L-Gulonate => L-Gulono-1,4-lactone. L-Gulono-1,4-lactone + H2O <=> L-Gulonate (R02933, EC 3.1.1.17). Catalysed by gluconolactonase: EXV95_03550.
* 3-Methyl-2-oxobutanoic acid => 2-Dehydropantoate. 5,10-Methylenetetrahydrofolate + 3-Methyl-2-oxobutanoic acid + H2O <=> Tetrahydrofolate + 2-Dehydropantoate (R01226, EC 2.1.2.11). Catalysed by 3-methyl-2-oxobutanoate hydroxymethyltransferase: panB (EXV95_22880).
* D-4'-Phosphopantothenate => (R)-4'-Phosphopantothenoyl-L-cysteine. CTP + D-4'-Phosphopantothenate + L-Cysteine <=> CMP + Diphosphate + (R)-4'-Phosphopantothenoyl-L-cysteine (R04231, EC 6.3.2.5). Catalysed by phosphopantothenoylcysteine decarboxylase / phosphopantothenate---cysteine ligase: coaBC (EXV95_08835).
* (R)-4'-Phosphopantothenoyl-L-cysteine => Pantetheine 4'-phosphate. (R)-4'-Phosphopantothenoyl-L-cysteine <=> Pantetheine 4'-phosphate + CO2 (R03269, EC 4.1.1.36). Catalysed by phosphopantothenoylcysteine decarboxylase / phosphopantothenate---cysteine ligase: coaBC.
* L-Glutamine => Carbamoyl phosphate. 2 ATP + L-Glutamine + HCO3- + H2O <=> 2 ADP + Orthophosphate + L-Glutamate + Carbamoyl phosphate (R00575, EC 6.3.5.5). Catalysed by carbamoyl-phosphate synthase large subunit: carB (EXV95_07720); carbamoyl-phosphate synthase small subunit: carA (EXV95_07730).
* Orotidine 5'-phosphate => UMP. Orotidine 5'-phosphate <=> UMP + CO2 (R00965, EC 4.1.1.23). Catalysed by orotidine-5'-phosphate decarboxylase: pyrF (EXV95_15770).
* L-Valine <=> 3-Methyl-2-oxobutanoic acid. L-Valine + 2-Oxoglutarate <=> 3-Methyl-2-oxobutanoic acid + L-Glutamate (R01214, EC 2.6.1.42). Catalysed by branched-chain amino acid aminotransferase: EXV95_17975.
* GTP => (8S)-3',8-Cyclo-7,8-dihydroguanosine 5'-triphosphate. GTP + S-Adenosyl-L-methionine + Reduced acceptor <=> (8S)-3',8-Cyclo-7,8-dihydroguanosine 5'-triphosphate + 5'-Deoxyadenosine + L-Methionine + Acceptor (R09394, EC 4.1.99.22). Catalysed by GTP 3',8-cyclase: moaA (EXV95_07455).
* (8S)-3',8-Cyclo-7,8-dihydroguanosine 5'-triphosphate => Precursor Z. (8S)-3',8-Cyclo-7,8-dihydroguanosine 5'-triphosphate + H2O <=> Precursor Z + Diphosphate (R11372, EC 4.6.1.17). Catalysed by cyclic pyranopterin monophosphate synthase: moaC (EXV95_15465).
* 8-Amino-7-(carboxyamino)nonanoate => Dethiobiotin. 8-Amino-7-(carboxyamino)nonanoate + ATP <=> Dethiobiotin + ADP + Orthophosphate (R12934, EC 6.3.3.3). Catalysed by dethiobiotin synthetase: bioD.
* 5,10-Methylenetetrahydrofolate <=> 5,10-Methenyltetrahydrofolate. 5,10-Methylenetetrahydrofolate + NADP+ <=> 5,10-Methenyltetrahydrofolate + NADPH (R01220, EC 1.5.1.5). Catalysed by methylenetetrahydrofolate dehydrogenase (NADP+) / methenyltetrahydrofolate cyclohydrolase: folD (EXV95_04165).
* 5,10-Methenyltetrahydrofolate <=> 10-Formyltetrahydrofolate. 5,10-Methenyltetrahydrofolate + H2O <=> 10-Formyltetrahydrofolate + H+ (R01655, EC 3.5.4.9). Catalysed by methylenetetrahydrofolate dehydrogenase (NADP+) / methenyltetrahydrofolate cyclohydrolase: folD.
* 7,8-Dihydroneopterin 3'-triphosphate => Dihydroneopterin phosphate. 7,8-Dihydroneopterin 3'-triphosphate + H2O <=> Dihydroneopterin phosphate + Diphosphate (R04638, EC 3.6.1.67). Catalysed by dihydroneopterin triphosphate diphosphatase: nudB (EXV95_22320).
* Phylloquinone => Phylloquinol. Phylloquinone + NADH + H+ <=> Phylloquinol + NAD+ (R03816, EC 1.6.5.2). Catalysed by NAD(P)H dehydrogenase (quinone): EXV95_16220.
* GTP => 7,8-Dihydroneopterin 3'-triphosphate. GTP + H2O <=> 7,8-Dihydroneopterin 3'-triphosphate + Formate (R00424, EC 3.5.4.16). Catalysed by GTP cyclohydrolase IA: EXV95_22375.
* Menaquinone => Menaquinol. Menaquinone + H+ + NADH <=> Menaquinol + NAD+ (R02964, EC 1.6.5.2). Catalysed by NAD(P)H dehydrogenase (quinone): EXV95_16220.
* Tetrahydrofolate <=> THF-L-glutamate. ATP + Tetrahydrofolate + L-Glutamate <=> ADP + Orthophosphate + THF-L-glutamate (R00942, EC 6.3.2.17). Catalysed by dihydrofolate synthase / folylpolyglutamate synthase: folC.
* Enzyme N6-(dihydrolipoyl)lysine <=> Enzyme N6-(lipoyl)lysine. Enzyme N6-(dihydrolipoyl)lysine + NAD+ <=> Enzyme N6-(lipoyl)lysine + NADH + H+ (R07618, EC 1.8.1.4). Catalysed by dihydrolipoyl dehydrogenase: lpdA (EXV95_05865).
* Nicotinate => Nicotinate D-ribonucleotide. Nicotinate D-ribonucleotide + Diphosphate + ADP + Orthophosphate <=> Nicotinate + 5-Phospho-alpha-D-ribose 1-diphosphate + ATP + H2O + H+ (R01724, EC 6.3.4.21). Catalysed by nicotinate phosphoribosyltransferase: pncB (EXV95_06640), pncB (EXV95_21710).
* Cob(I)alamin => Cobamide coenzyme. ATP + Cob(I)alamin <=> Triphosphate + Cobamide coenzyme (R01492, EC 2.5.1.17). Catalysed by cob(I)alamin adenosyltransferase: cobO.
* THF-polyglutamate <=> THF-polyglutamate. ATP + THF-polyglutamate(n) + L-Glutamate <=> ADP + Orthophosphate + THF-polyglutamate(n+1) (R04241, EC 6.3.2.17). Catalysed by dihydrofolate synthase / folylpolyglutamate synthase: folC.

Other genes on the map
* folK (EXV95_23825): 2-amino-4-hydroxy-6-hydroxymethyldihydropteridine diphosphokinase [K00950; EC 2.7.6.3]

Name of this pathway: Biosynthesis of cofactors - Acidovorax sp. JMULE5
KEGG pathway aciv01240
Class: Pathway map

Modules complete in this genome
* Riboflavin biosynthesis, plants and bacteria, GTP => riboflavin/FMN/FAD (M00125)
* Adenine ribonucleotide biosynthesis, IMP => ADP,ATP (M00049)
* Pantothenate biosynthesis, valine/L-aspartate => pantothenate (M00119)
* Coenzyme A biosynthesis, pantothenate => CoA (M00120)
* Heme biosynthesis, plants and bacteria, glutamate => heme (M00121)
* Cobalamin biosynthesis, cobyrinate a,c-diamide => cobalamin (M00122)
* Biotin biosynthesis, pimeloyl-ACP/CoA => biotin (M00123)
* Lipoic acid biosynthesis, plants and bacteria, octanoyl-ACP => dihydrolipoyl-E2/H (M00881)
